Francisella tularensis subsp. tularensis Schu 4 (ModelSEED/ProjectNotebooks): D-Glutamine and D-glutamate metabolism
Organism: Francisella tularensis subsp. tularensis SCHU S4
3 reactions and 3 genes.
The model file names no subsystems; reactions are grouped by the subsystem or pathway that their identifiers have in BiGG, VMH, KEGG or MetaCyc, so a group may be only a fragment of its pathway.

reaction | equation | compartment | EC | gene rule | PMID
L-Glutamate racemase | L-Glutamate <=> D-Glutamate | cytosol | 5.1.1.3 | peg_1379 | -
UDP-N-acetylmuramoyl-L-alanine:D-glutamate ligase(ADP-forming) | ATP + D-Glutamate + UDP-N-acetylmuramoyl-L-alanine => Phosphate + H+ + UDP-N-acetylmuramoyl-L-alanyl-D-glutamate + ADP | cytosol | 6.3.2.9 | peg_93 | -
UDP-N-acetylmuramate:L-alanine ligase (ADP-forming) | ATP + UDP-MurNAc + L-Alanine => Phosphate + H+ + UDP-N-acetylmuramoyl-L-alanine + ADP | cytosol | 6.3.2.8 | peg_678 | -